Aflatoxin biosynthesis in Bacillus halodurans (strain ATCC BAA-125 / DSM 18197 / FERM 7344 / JCM 9153 / C-125)
Subsystem of Path2Models BMID000000140365, a genome-scale metabolic model of Bacillus halodurans (strain ATCC BAA-125 / DSM 18197 / FERM 7344 / JCM 9153 / C-125). It holds 1 reaction and 6 genes.
The model assigns no subsystems; reactions are grouped by the KEGG pathway of their KEGG reaction, so a group may be only a fragment of its pathway. Arrows are two-way because the pipeline did not curate directions.

- H(+) + malonyl-CoA(5-) + ADP + phosphate ⇌ acetyl-CoA(4-) + ATP + bicarbonate in the intracellular. Acetyl-CoA:carbon-dioxide ligase (ADP-forming) (EC 6.4.1.2), encoded by BH1132 or BH1133 or BH2787 or BH2788 or BH3165 or BH3166.

Genes: BH1132, BH1133, BH2787, BH2788, BH3165, BH3166